Pathway: Homologous recombination - Sphingobium sp. YBL2
KEGG pathway syb03440
Organism: Sphingobium sp. YBL2 (Prokaryotes > Bacteria > Alphaproteobacteria > Sphingobium)
Derived from the reference map by orthology, which does not show that the pathway is active here.
Only part of this genome's gene assignments is listed here.
Class: Genetic Information Processing > Replication and repair

Homologous recombination (HR) is essential for the accurate repair of DNA double-strand breaks (DSBs), potentially lethal lesions. HR takes place in the late S-G2 phase of the cell cycle and involves the generation of a single-stranded region of DNA, followed by strand invasion, formation of a Holliday junction, DNA synthesis using the intact strand as a template, branch migration and resolution. It is investigated that RecA/Rad51 family proteins play a central role. The breast cancer susceptibility protein Brca2 and the RecQ helicase BLM (Bloom syndrome mutated) are tumor suppressors that maintain genome integrity, at least in part, through HR.

## Genes
* TZ53_15965: polynucleotide phosphorylase/polyadenylase [K00962; EC 2.7.7.8]
* TZ53_03160: crossover junction endodeoxyribonuclease RuvC [K01159; EC 3.1.21.10]
* TZ53_15715: DNA helicase [K02314; EC 5.6.2.3]
* TZ53_16725: DNA primase [K02316; EC 2.7.7.101]
* TZ53_02645: DNA polymerase [K02335; EC 2.7.7.7]
* TZ53_19210: DNA polymerase III subunit alpha [K02337; EC 2.7.7.7]
* TZ53_02700: DNA polymerase III subunit beta [K02338; EC 2.7.7.7]
* TZ53_14380: DNA polymerase III subunit chi [K02339; EC 2.7.7.7]
* TZ53_04675: DNA polymerase III subunit delta [K02340; EC 2.7.7.7]
* TZ53_18795: DNA polymerase [K02341; EC 2.7.7.7]
* TZ53_00595: DNA polymerase III subunit epsilon [K02342; EC 2.7.7.7]
* TZ53_04535: DNA polymerase III subunit epsilon [K02342; EC 2.7.7.7]
* TZ53_17245: DNA polymerase III subunit gamma/tau [K02343; EC 2.7.7.7]
* TZ53_10330: single-stranded DNA-binding protein [K03111]
* TZ53_22765: single-stranded DNA-binding protein [K03111]
* TZ53_22880: single-stranded DNA-binding protein [K03111]
* TZ53_23155: hypothetical protein [K03111]
* TZ53_23715: single-stranded DNA-binding protein [K03111]
* TZ53_12235: exonuclease SbcC [K03546]
* TZ53_12240: nuclease SbcCD subunit D [K03547]
* TZ53_22480: metallophosphoesterase [K03547]
* TZ53_03645: ATP-dependent DNA helicase RuvA [K03550]
* TZ53_03655: ATP-dependent DNA helicase RuvB [K03551; EC 5.6.2.4]
* TZ53_02880: recombinase RecA [K03553]
* TZ53_03040: RecX family transcriptional regulator [K03565]
* TZ53_16310: DNA recombination protein RecO [K03584]
* TZ53_02775: recombinase RecF [K03629]
* TZ53_15980: DNA recombination protein RecN [K03631]
* TZ53_10630: ATP-dependent DNA helicase RecQ [K03654; EC 5.6.2.4]
* TZ53_16665: ATP-dependent DNA helicase RecG [K03655; EC 5.6.2.4]
* TZ53_03875: hypothetical protein [K03657; EC 5.6.2.4]
* TZ53_17365: DNA helicase II [K03657; EC 5.6.2.4]
* TZ53_14705: primosome assembly protein PriA [K04066; EC 5.6.2.4]
* TZ53_14750: recombinase RecR [K06187]
* TZ53_02865: recombinase RecJ [K07462; EC 3.1.-.-]
* TZ53_12340: uvrD/REP helicase [K16898; EC 5.6.2.4, 3.1.-.-]
* TZ53_18730: DNA helicase UvrD [K16898; EC 5.6.2.4, 3.1.-.-]
* TZ53_18725: helicase [K16899; EC 5.6.2.4, 3.1.-.-]
